# De Novo Triacylglycerol Biosynthesis TG(14:0/20:5(5Z,8Z,11Z,14Z,17Z)/22:2(13Z,16Z)) (SMP0016860, PW017735)

Organism: Homo sapiens
Category: Metabolic

## Description
A triglyceride (TG, triacylglycerol, TAG, or triacylglyceride) is an ester derived from glycerol and three fatty acids. Triglycerides are the main constituents of body fat in humans and other animals, as well as vegetable fat. They are also present in the blood to enable the bidirectional transference of adipose fat and blood glucose from the liver, and are a major component of human skin oils. (Wikipedia) De novo biosynthesis of triglycerides is also known as the phosphatidic acid pathway, and it is mainly associated with the liver and adipose tissue. All membrane-localized enzymes are coloured dark green in the image. First, dihydroxyacetone phosphate (or glycerone phosphate) from glycolysis is used by the cytosolic enzyme glycerol-3-phosphate dehydrogenase [NAD(+)] to synthesize sn-glycerol 3-phosphate. Second, the mitochondrial outer membrane enzyme glycerol-3-phosphate acyltransferase esterifies an acyl-group to the sn-1 position of sn-glycerol 3-phosphate to form 1-acyl-sn-glycerol 3-phosphate (lysophosphatidic acid or LPA). The next three steps are localized to the endoplasmic reticulum membrane. The enzyme 1-acyl-sn-glycerol-3-phosphate acyltransferase converts LPA into phosphatidic acid (1,2-diacyl-sn-glycerol 3-phosphate) by esterifying an acyl-group to the sn-2 position of the glycerol backbone. Next, magnesium-dependent phosphatidate phosphatase catalyzes the conversion of phosphatidic acid into diacylglycerol. Last, the enzyme diacylglycerol O-acyltransferase synthesizes triacylglycerol from diacylglycerol and a fatty acyl-CoA.

## Reactions and transport
1. NADH + Dihydroxyacetone phosphate + Hydrogen Ion => NAD + Glycerol 3-phosphate; catalyst: Glycerol-3-phosphate dehydrogenase [NAD(+)], cytoplasmic (GPD1)
2. Tetradecanoyl-CoA + Glycerol 3-phosphate => Coenzyme A + LPA(14:0/0:0); catalyst: Glycerol-3-phosphate acyltransferase 1, mitochondrial (GPAM)
3. Eicosapentaenoyl-CoA + LPA(14:0/0:0) => Coenzyme A + PA(14:0/20:5(5Z,8Z,11Z,14Z,17Z)); catalyst: 1-acyl-sn-glycerol-3-phosphate acyltransferase alpha (AGPAT1)
4. Water + PA(14:0/20:5(5Z,8Z,11Z,14Z,17Z)) => DG(14:0/20:5(5Z,8Z,11Z,14Z,17Z)/0:0) + Phosphate; catalyst: Phosphatidate phosphatase LPIN1 (LPIN1)
5. DG(14:0/20:5(5Z,8Z,11Z,14Z,17Z)/0:0) + Docosadienoyl-CoA => Coenzyme A + TG(14:0/20:5(5Z,8Z,11Z,14Z,17Z)/22:2(13Z,16Z)); catalyst: Diacylglycerol O-acyltransferase 1 (DGAT1)

## Linked pathways
Glycolysis via Dihydroxyacetone phosphate

## Proteins
Glycerol-3-phosphate acyltransferase 1, mitochondrial (GPAM, Q9HCL2); Glycerol-3-phosphate dehydrogenase [NAD(+)], cytoplasmic (GPD1, P21695); 1-acyl-sn-glycerol-3-phosphate acyltransferase alpha (AGPAT1, Q99943); Diacylglycerol O-acyltransferase 1 (DGAT1, O75907); Phosphatidate phosphatase LPIN1 (LPIN1, Q14693)

## Metabolites
Coenzyme A; DG(14:0/20:5(5Z,8Z,11Z,14Z,17Z)/0:0); Dihydroxyacetone phosphate; Docosadienoyl-CoA; Eicosapentaenoyl-CoA; Glycerol 3-phosphate; Hydrogen Ion; LPA(14:0/0:0); NAD; NADH; PA(14:0/20:5(5Z,8Z,11Z,14Z,17Z)); Phosphate; TG(14:0/20:5(5Z,8Z,11Z,14Z,17Z)/22:2(13Z,16Z)); Tetradecanoyl-CoA; Water

## References
PMID 18238778, PMID 21873652, PMID 16214399, PMID 8944226, PMID 24549054, PMID 7772607, PMID 14702039, PMID 17974005